One subsystem of Path2Models BMID000000141906, a genome-scale metabolic model of Aggregatibacter actinomycetemcomitans serotype C (strain D11S-1): 6 reactions and 7 genes.
The model assigns no subsystems; reactions are grouped by the KEGG pathway of their KEGG reaction, so a group may be only a fragment of its pathway. Arrows are two-way because the pipeline did not curate directions.

1. L-Phenylalanine:2-oxoglutarate aminotransferase, EC 2.6.1.1, 2.6.1.24, 2.6.1.42, 2.6.1.5, 2.6.1.57, 2.6.1.58, 2.6.1.60, 2.6.1.7, 2.6.1.9
   2-oxoglutarate + L-phenylalanine <=> keto-phenylpyruvate + L-glutamate  (intracellular)
   Genes: D11S_1792 or D11S_1804 or D11S_1340 or MetaCyc_GJBF_1339_MONOMER

2. L-phenylalanine:NAD+ oxidoreductase (deaminating), EC 1.4.1.20, 1.4.1.9
   H2O + NAD(+) + L-phenylalanine <=> H(+) + NADH(2-) + NH4(+) + keto-phenylpyruvate  (intracellular)
   Genes: D11S_1340 or D11S_1792 or D11S_1804

3. acetaldehyde:NAD+ oxidoreductase (CoA-acetylating), EC 1.2.1.10
   H(+) + NADH(2-) + acetyl-CoA(4-) <=> CoA + acetaldehyde + NAD(+)  (intracellular)
   Genes: D11S_1811 or MetaCyc_GJBF_1808_MONOMER

4. Phenylethylalcohol:NAD+ oxidoreductase, EC 1.1.1.1, 1.1.1.90
   H(+) + NADH(2-) + phenylacetaldehyde <=> 2-phenylethanol + NAD(+)  (intracellular)
   Genes: MetaCyc_GJBF_807_MONOMER or MetaCyc_GJBF_1808_MONOMER

5. L-Phenylalanine:oxygen oxidoreductase (deaminating), EC 1.4.3.2
   H2O + dioxygen + L-phenylalanine <=> NH4(+) + keto-phenylpyruvate + hydrogen peroxide  (intracellular)
   Genes: D11S_1340 or D11S_1792 or D11S_1804

6. L-phenylalanine:pyruvate aminotransferase, EC 2.6.1.58
   pyruvate + L-phenylalanine <=> keto-phenylpyruvate + L-alanine zwitterion  (intracellular)
   Genes: D11S_1340 or D11S_1792 or D11S_1804

Subsystem: Phenylalanine metabolism